Chloroalkane and chloroalkene degradation in Mycobacterium tuberculosis str. Beijing/NITR203
Subsystem of Path2Models BMID000000142540, a genome-scale metabolic model of Mycobacterium tuberculosis str. Beijing/NITR203. It holds 5 reactions and 6 genes.
The model assigns no subsystems; reactions are grouped by the KEGG pathway of their KEGG reaction, so a group may be only a fragment of its pathway. Arrows are two-way because the pipeline did not curate directions.

1. trans-1,3-Dichloropropene chlorohydrolase, EC 3.8.1.5
   H2O + (E)-1,3-dichloropropene ⇌ H(+) + Cl(-) + 3-chloroprop-2-en-1-ol  (intracellular)
   Genes: J112_09780 or J112_12290 or J112_13835

2. trans-3-Chloro-2-propene-1-ol:NAD+ oxidoreductase, EC 1.1.1.1
   H(+) + NADH(2-) + trans-3-Chloroallyl aldehyde ⇌ 3-chloroprop-2-en-1-ol + NAD(+)  (intracellular)
   Genes: J112_04095 or J112_09925 or J112_16535

3. cis-3-chloro-2-propene-1-ol:NAD+ oxidoreductase, EC 1.1.1.1
   H(+) + NADH(2-) + cis-3-Chloroallyl aldehyde ⇌ cis-3-chloroprop-2-en-1-ol + NAD(+)  (intracellular)
   Genes: J112_04095 or J112_09925 or J112_16535

4. cis-1,3-Dichloropropene chlorohydrolase, EC 3.8.1.5
   H2O + (Z)-1,3-dichloropropene ⇌ H(+) + Cl(-) + cis-3-chloroprop-2-en-1-ol  (intracellular)
   Genes: J112_09780 or J112_12290 or J112_13835

5. 1,2-Dichloroethane halidohydrolase, EC 3.8.1.5
   H2O + 1,2-dichloroethane ⇌ H(+) + 2-chloroethanol + Cl(-)  (intracellular)
   Genes: J112_09780 or J112_12290 or J112_13835